A KEGG organism pathway
Organism: Altererythrobacter sp. BO-6 (Prokaryotes > Bacteria > Alphaproteobacteria > Altererythrobacter)
Genes are placed on KEGG's reference pathway by orthology. The organism may not use every step.

Reactions:
  L-Tyrosine <=> 3-(4-Hydroxyphenyl)pyruvate. L-Tyrosine + 2-Oxoglutarate <=> 3-(4-Hydroxyphenyl)pyruvate + L-Glutamate (R00734, EC 2.6.1.9). Catalysed by histidinol-phosphate aminotransferase: G6N82_07245.
  3-(4-Hydroxyphenyl)pyruvate => Homogentisate. 3-(4-Hydroxyphenyl)pyruvate + Oxygen <=> Homogentisate + CO2 (R02521, EC 1.13.11.27). Catalysed by 4-hydroxyphenylpyruvate dioxygenase: hppD (G6N82_10515).
  4-Maleylacetoacetate <=> 4-Fumarylacetoacetate (R03181, EC 5.2.1.2). Catalysed by maleylacetoacetate isomerase: maiA (G6N82_13060).
  2-Hydroxy-5-carboxymethylmuconate semialdehyde <=> 5-Carboxymethyl-2-hydroxymuconate. 2-Hydroxy-5-carboxymethylmuconate semialdehyde + NAD+ + H2O <=> 5-Carboxymethyl-2-hydroxymuconate + NADH + H+ (R04418, EC 1.2.1.60). Catalysed by 5-carboxymethyl-2-hydroxymuconic-semialdehyde dehydrogenase: G6N82_04995.
  3,4-Dihydroxyphenylacetaldehyde => 3,4-Dihydroxyphenylacetate. 3,4-Dihydroxyphenylacetaldehyde + NAD+ + H2O <=> 3,4-Dihydroxyphenylacetate + NADH + H+ (R03300, EC 1.2.1.39). Catalysed by phenylacetaldehyde dehydrogenase: G6N82_05135.
  4-Hydroxyphenylacetaldehyde <=> 4-Hydroxyphenylacetate. 4-Hydroxyphenylacetaldehyde + NAD+ + H2O <=> 4-Hydroxyphenylacetate + NADH + H+ (R02695, EC 1.2.1.39). Catalysed by phenylacetaldehyde dehydrogenase: G6N82_05135.
  4-Hydroxyphenylacetaldehyde => 4-Hydroxyphenylethanol. 4-Hydroxyphenylethanol + NAD+ <=> 4-Hydroxyphenylacetaldehyde + NADH + H+ (R04304, EC 1.1.1.90). Catalysed by aryl-alcohol dehydrogenase: G6N82_11710, G6N82_05175.
  Succinate semialdehyde => Succinate. Succinate semialdehyde + NAD+ + H2O <=> Succinate + NADH + H+ (R00713, EC 1.2.1.16). Catalysed by succinate-semialdehyde dehydrogenase / glutarate-semialdehyde dehydrogenase: G6N82_10425, G6N82_13030.
  Succinate semialdehyde => Succinate. Succinate semialdehyde + NADP+ + H2O <=> Succinate + NADPH + H+ (R00714, EC 1.2.1.16, 1.2.1.79). Catalysed by succinate-semialdehyde dehydrogenase / glutarate-semialdehyde dehydrogenase: G6N82_10425, G6N82_13030.
  3,4-Dihydroxyphenylethyleneglycol <=> 3,4-Dihydroxymandelaldehyde. 3,4-Dihydroxyphenylethyleneglycol + NAD+ <=> 3,4-Dihydroxymandelaldehyde + NADH + H+ (R04880, EC 1.1.1.1). Catalysed by S-(hydroxymethyl)glutathione dehydrogenase / alcohol dehydrogenase: G6N82_13040, G6N82_05535.

The pathway described above: Tyrosine metabolism - Altererythrobacter sp. BO-6
KEGG pathway alh00350
Class: Metabolism > Amino acid metabolism
